Folate metabolism in Salmonella enterica subsp enterica serovar Enteritidis str 13 1
Subsystem of AGORA2 Salmonella enterica subsp enterica serovar Enteritidis str 13 1, a genome-scale metabolic model of Salmonella enterica subsp enterica serovar Enteritidis str 13 1, version 2.01. It holds 28 reactions and 32 genes.

1. 4-amino-4-deoxychorismate synthase, EC 2.6.1.85
   chorismate + L-glutamine -> 4-amino-4-deoxychorismate + L-glutamate  (cytosol)
   Genes: 696866.4.1563_21.peg or 696866.4.2139_22.peg or 696866.4.2140_22.peg

2. 4-aminobenzoate synthase, EC 4.1.3.38
   4-amino-4-deoxychorismate -> 4-Aminobenzoate + proton + Pyruvate  (cytosol)
   Genes: 696866.4.4600.peg

3. dihydropteroate synthase, EC 2.5.1.15
   2-Amino-4-hydroxy-6-hydroxymethyl-7,8-dihydropteridine + 4-Aminobenzoate -> Dihydropteroate + Water  (cytosol)
   Genes: (SEE13_RS30120 or WP_000764713.1) or WP_000445198.1

4. dihydrofolate synthase, EC 6.3.2.12
   ATP + Dihydropteroate + L-glutamate -> ADP + 7,8-Dihydrofolate + proton + hydrogenphosphate  (cytosol)
   Genes: 696866.4.2537_11_19.peg

5. dihydrofolate reductase, EC 1.5.1.3
   7,8-Dihydrofolate + Nicotinamide adenine dinucleotide phosphate <-> Folate + Nicotinamide adenine dinucleotide phosphate - reduced  (cytosol)
   Genes: SEE13_RS44460 or WP_000624379.1

6. Dihydrofolate Reductase, EC 1.5.1.3
   7,8-Dihydrofolate + proton + Nicotinamide adenine dinucleotide phosphate - reduced <-> Nicotinamide adenine dinucleotide phosphate + 5,6,7,8-Tetrahydrofolate  (cytosol)
   Genes: 696866.4.4307_12.peg

7. 5-Formyltetrahydrofolate:L-glutamate N-formiminotransferase
   5-formyltetrahydrofolate(2-) + L-glutamate <-> proton + N-Formyl-L-glutamate + 5,6,7,8-Tetrahydrofolate  (cytosol)
   Genes: SEE13_RS38805 or WP_001285173.1

8. TetrahydrofolateL-glutamate gamma-ligase (ADP-forming), EC 6.3.2.17
   ATP + L-glutamate + 5,6,7,8-Tetrahydrofolate -> ADP + proton + hydrogenphosphate + Tetrahydrofolyl-[Glu](2)  (cytosol)
   Genes: 696866.4.2537_11_19.peg

9. Glutamate formiminotransferase (EC 2.1.2.5) @ Glutamate formyltransferase
   5-Formiminotetrahydrofolate + L-glutamate <-> N-Formimidoyl-L-glutamate + proton + 5,6,7,8-Tetrahydrofolate  (cytosol)
   Genes: SEE13_RS38805 or WP_001285173.1

10. Glycine Cleavage System, EC 2.1.2.10
   Glycine + Nicotinamide adenine dinucleotide + 5,6,7,8-Tetrahydrofolate -> Carbon dioxide + 5,10-Methylenetetrahydrofolate + Nicotinamide adenine dinucleotide - reduced + Ammonium  (cytosol)
   Genes: WP_001266937.1 or WP_000972965.1 or (SEE13_RS39120 or WP_001028590.1)

11. methylenetetrahydrofolate reductase NADPH2, EC 1.5.1.20
   5-Methyltetrahydrofolate + Nicotinamide adenine dinucleotide phosphate <-> 2 proton + 5,10-Methylenetetrahydrofolate + Nicotinamide adenine dinucleotide phosphate - reduced  (cytosol)
   Genes: SEE13_RS27905 or WP_000007505.1

12. Methylenetetrahydrofolate Dehydrogenase (NADP), EC 1.5.1.5
   5,10-Methylenetetrahydrofolate + Nicotinamide adenine dinucleotide phosphate <-> 5,10-Methenyltetrahydrofolate + Nicotinamide adenine dinucleotide phosphate - reduced  (cytosol)
   Genes: SEE13_RS25170 and SEE13_RS25170

13. aminomethyltransferase
   5-formyltetrahydrofolate(2-) + proton <-> Water + 5,10-Methenyltetrahydrofolate  (cytosol)
   Genes: WP_001028590.1 or SEE13_RS39120

14. Methenyltetrahydrofolate Cyclohydrolase, EC 3.5.4.9
   Water + 5,10-Methenyltetrahydrofolate <-> 10-Formyltetrahydrofolate + proton  (cytosol)
   Genes: SEE13_RS25170 and SEE13_RS25170

15. Folylpolyglutamate Synthetase (10Fthf), EC 6.3.2.17
   10-Formyltetrahydrofolate + ATP + 4 L-glutamate -> 10-formyltetrahydrofolate-[Glu](5) + ADP + 3 Water + proton + hydrogenphosphate  (cytosol)
   Genes: SEE13_RS36180 and SEE13_RS36180

16. formyltetrahydrofolate deformylase, EC 3.5.1.10
   10-Formyltetrahydrofolate + Water -> Formate + proton + 5,6,7,8-Tetrahydrofolate  (cytosol)
   Genes: SEE13_RS35825 or WP_001191156.1

17. rxn03005
   N2-Formyl-N1-(5-phospho-D-ribosyl)glycinamide + 2 proton + 5,6,7,8-Tetrahydrofolate <-> N1-(5-Phospho-D-ribosyl)glycinamide + Water + 5,10-Methenyltetrahydrofolate  (cytosol)
   Genes: WP_001028590.1 or SEE13_RS39120

18. dihydropteroate synthase, EC 2.5.1.15
   2-Amino-4-hydroxy-6-hydroxymethyl-7,8-dihydropteridine diphosphate + 4-Aminobenzoate -> Dihydropteroate + Diphosphate  (cytosol)
   Genes: 696866.4.1232.peg

19. Meso-diaminopimelate D-dehydrogenase, EC 1.4.1.16
   meso-2,6-Diaminoheptanedioate + Water + Nicotinamide adenine dinucleotide phosphate <-> proton + L-2-Amino-6-oxopimelate + Nicotinamide adenine dinucleotide phosphate - reduced + Ammonium  (cytosol)
   Genes: 696866.4.1531.peg or 696866.4.2531.peg

20. Dihydroneopterin triphosphate pyrophosphatase, EC 3.6.1.-
   7,8-dihydroneopterin 3-triphosphate(4-) + Water -> Dihydroneopterin monophosphate + proton + Diphosphate  (cytosol)

21. Dihydroneopterin monophosphate dephosphorylase, EC 3.6.1.-
   Dihydroneopterin monophosphate + Water -> Dihydroneopterin + hydrogenphosphate  (cytosol)

22. dihydroneopterin aldolase, EC 4.1.2.25
   Dihydroneopterin -> 2-Amino-4-hydroxy-6-hydroxymethyl-7,8-dihydropteridine + glycolaldehyde  (cytosol)
   Genes: 696866.4.2043_7.peg

23. 2-amino-4-hydroxy-6-hydroxymethyldihydropteridine diphosphokinase, EC 2.7.6.3
   2-Amino-4-hydroxy-6-hydroxymethyl-7,8-dihydropteridine + ATP -> 2-Amino-4-hydroxy-6-hydroxymethyl-7,8-dihydropteridine diphosphate + AMP + proton  (cytosol)
   Genes: 696866.4.4199.peg

24. 5-Formethyltetrahydrofolate Cyclo-Ligase, EC 6.3.3.2
   5-formyltetrahydrofolate(2-) + ATP -> ADP + 5,10-Methenyltetrahydrofolate + hydrogenphosphate  (cytosol)
   Genes: (SEE13_RS26700 or WP_001574944.1) or WP_001263753.1

25. GTP 7, 8-8, 9-Dihydrolase, EC 3.5.4.16
   GTP + Water -> Formamidopyrimidine nucleoside triphosphate  (cytosol)
   Genes: SEE13_RS28610

26. Formamidopyrimidine Nucleoside Triphosphate 7, 8-8, 9-Dihydrolase, EC 3.5.4.16
   Formamidopyrimidine nucleoside triphosphate + Water -> 2,5-Diaminopyrimidine nucleoside triphosphate + Formate + proton  (cytosol)
   Genes: SEE13_RS28610

27. GTP 7, 8-8, 9-Dihydrolase, EC 3.5.4.16
   2,5-Diaminopyrimidine nucleoside triphosphate -> 2,5-Diamino-6-(5-triphosphoryl-3,4-trihydroxy-2-oxopentyl)- amino-4-oxopyrimidine  (cytosol)
   Genes: SEE13_RS28610

28. 2-Amino-4-Hydroxy-6- (Erythro-1, 2, 3-Trihydroxypropyl) Dihydropteridine Triphosphate 7, 8-8, 9-Dihydrolase, EC 3.5.4.16
   7,8-dihydroneopterin 3-triphosphate(4-) + Water -> 2,5-Diamino-6-(5-triphosphoryl-3,4-trihydroxy-2-oxopentyl)- amino-4-oxopyrimidine  (cytosol)
   Genes: SEE13_RS28610